SRR9275498.asm1 (Gibbons-Lab/2021_microbiome_course_data): Folate biosynthesis
Organism: an organism or community that the file does not name
5 reactions and 3 genes.
The model file names no subsystems; reactions are grouped by the subsystem or pathway that their identifiers have in BiGG, VMH, KEGG or MetaCyc, so a group may be only a fragment of its pathway.

1. Dihydrofolate:NAD+ oxidoreductase, EC 1.5.1.3
   Folate + H+ + NADH -> 7,8-Dihydrofolate + NAD+  (cytosol)
   Genes: k141_73_291

2. Dihydroneopterin aldolase
   Dihydroneopterin -> 2 Amino 4 hydroxy 6 hydroxymethyl 7 8 dihydropteridine + Glycolaldehyde  (cytosol)
   Genes: k141_73_270

3. Dihydropteroate synthase
   2 Amino 4 hydroxy 6 hydroxymethyl 7 8 dihydropteridine + 4-Aminobenzoate -> Dihydropteroate + H2O  (cytosol)
   Genes: k141_73_271

4. 5,6,7,8-Tetrahydrofolate:NAD+ oxidoreductase, EC 1.5.1.3
   Folate + 2 H+ + 2 NADH -> 2 NAD+ + 5,6,7,8-Tetrahydrofolate  (cytosol)
   Genes: k141_73_291

5. 5,6,7,8-Tetrahydrofolate:NADP+ oxidoreductase, EC 1.5.1.3
   Folate + 2 H+ + 2 NADPH -> 2 NADP+ + 5,6,7,8-Tetrahydrofolate  (cytosol)
   Genes: k141_73_291

Genes: k141_73_291, k141_73_270, k141_73_271